One subsystem of SRR9205702.asm1 (Gibbons-Lab/2021_microbiome_course_data), a genome-scale metabolic model of an organism or community that the file does not name: 12 reactions and 10 genes.
The model file names no subsystems; reactions are grouped by the subsystem or pathway that their identifiers have in BiGG, VMH, KEGG or MetaCyc, so a group may be only a fragment of its pathway.

- D-Glucose 6-phosphate + NADP+ ⇌ 6-phospho-D-glucono-1,5-lactone + H+ + NADPH in the cytosol. Glucose 6-phosphate dehydrogenase (EC 1.1.1.363, 1.1.1.49), no gene assigned.
- 6-phospho-D-glucono-1,5-lactone + H2O → 6-Phospho-D-gluconate + H+ in the cytosol. 6-phosphogluconolactonase (EC 3.1.1.31), encoded by k141_66_87.
- 6-Phospho-D-gluconate → 2-Dehydro-3-deoxy-D-gluconate 6-phosphate + H2O in the cytosol. 6-phosphogluconate dehydratase (EC 4.2.1.12), encoded by k141_23_32.
- 2-Dehydro-3-deoxy-D-gluconate 6-phosphate → Glyceraldehyde 3-phosphate + Pyruvate in the cytosol. 2-dehydro-3-deoxy-phosphogluconate aldolase (EC 4.1.2.14, 4.1.2.55), no gene assigned.
- Glyceraldehyde 3-phosphate + Sedoheptulose 7-phosphate ⇌ D-Erythrose 4-phosphate + D-Fructose 6-phosphate in the cytosol. Transaldolase (EC 2.2.1.2), encoded by k141_38_1.
- Sedoheptulose 1,7-bisphosphate ⇌ Dihydroxyacetone phosphate + D-Erythrose 4-phosphate in the cytosol. Sedoheptulose 1,7-bisphosphate D-glyceraldehyde-3-phosphate-lyase (EC 4.1.2.13), encoded by k141_72_50.
- D-Erythrose 4-phosphate + D-Xylulose 5-phosphate ⇌ D-Fructose 6-phosphate + Glyceraldehyde 3-phosphate in the cytosol. Transketolase (EC 2.2.1.1), encoded by k141_60_119.
- Alpha-D-Ribose 5-phosphate + D-Xylulose 5-phosphate ⇌ Glyceraldehyde 3-phosphate + Sedoheptulose 7-phosphate in the cytosol. Transketolase (EC 2.2.1.1), encoded by k141_60_119.
- ATP + Sedoheptulose 7-phosphate → ADP + H+ + Sedoheptulose 1,7-bisphosphate in the cytosol. Phosphofructokinase (s7p) (EC 2.7.1.11), encoded by k141_1_105 or k141_56_39.
- D-Glucose 6-phosphate ⇌ Beta D glucose 6 phosphate in the cytosol. Glucose 6 phosphate isomerase (EC 5.1.3.15, 5.3.1.9), encoded by k141_1_2.
- Alpha-D-Ribose 5-phosphate ⇌ D-Ribulose 5-phosphate in the cytosol. Ribose-5-phosphate isomerase (EC 5.3.1.6), encoded by k141_30_39.
- D-Ribulose 5-phosphate ⇌ D-Xylulose 5-phosphate in the cytosol. Ribulose 5-phosphate 3-epimerase (EC 5.1.3.1), encoded by k141_30_68.

Subsystem: Pentose phosphate pathway